reductive TCA cycle II in an organism or community that the file does not name
Subsystem of GCA_001314995.1 (dienerlab/2026_strain_course), a genome-scale metabolic model of an organism or community that the file does not name. It holds 21 reactions and 9 genes.

- NAD + L-Malate ⇌ H+ + NADH + Oxaloacetate in the cytosol. (S)-malate:NAD+ oxidoreductase (EC 1.1.1.37), encoded by CP012938_1_3951.
- L-Malate ⇌ H2O + Fumarate in the cytosol. (S)-malate hydro-lyase (fumarate-forming) (EC 4.2.1.2), encoded by CP012938_1_2285 or CP012938_1_2768.
- Fumarate + Menaquinol 8 → Succinate + Menaquinone 8 in the cytosol. fumarate reductase (EC 1.3.5.1), encoded by CP012938_1_3209.
- ATP + CoA + Succinate ⇌ ADP + Phosphate + Succinyl-CoA in the cytosol. Succinate:CoA ligase (ADP-forming) (EC 6.2.1.5), encoded by CP012938_1_818 and CP012938_1_819.
- CO2 + H+ + Succinyl-CoA + 2 Reducedferredoxin ⇌ 2-Oxoglutarate + CoA + 2 Oxidizedferredoxin in the cytosol. 2-oxoglutarate synthase (EC 1.2.7.3), encoded by CP012938_1_2861 and CP012938_1_2862.
- CO2 + H+ + Acetyl-CoA + 2 Reducedferredoxin ⇌ Pyruvate + CoA + 2 Oxidizedferredoxin in the cytosol. pyruvate ferredoxin oxidoreductase (EC 1.2.7.1), no gene assigned.
- Succinate + Ubiquinone-8 → Fumarate + Ubiquinol-8 in the cytosol. fumarate reductase complex (i.e. FRD, involved in anaerobic respiration, repressed in aerobic respiration) (EC 1.3.5.1), encoded by CP012938_1_3209.
- Fumarate + 2-Demethylmenaquinol 8 → Succinate + 2-Demethylmenaquinone 8 in the cytosol. fumarate reductase (EC 1.3.5.1), encoded by CP012938_1_3209.
- Succinate + Ubiquinone-6 → Fumarate + Ubiquinol-6 in the cytosol. Succinic dehydrogenase (EC 1.3.5.1), encoded by CP012938_1_3209.
- Fumarate + Menaquinol6 → Succinate + Menaquinone6 in the cytosol. fumarate reductase (EC 1.3.5.1), encoded by CP012938_1_3209.
- Fumarate [cytosol] + mql7 [extracellular space] ⇌ Succinate [cytosol] + Menaquinone 7 [extracellular space]. succinate dehydrogenase (menaquinol 7:0 proton) (EC 1.3.5.1), encoded by CP012938_1_3209.
- Fumarate [cytosol] + methymenaquinol 7 [extracellular space] → Succinate [cytosol] + methylmenaquinone 7 [extracellular space]. succinate dehydrogenase (methylmenaquinol 7: 0proton) (EC 1.3.5.1), encoded by CP012938_1_3209.
- Citrate ⇌ Isocitrate in the cytosol. citrate hydroxymutase (EC 4.2.1.3), encoded by CP012938_1_2080.
- Isocitrate ⇌ H2O + cis-Aconitate in the cytosol. isocitrate hydro-lyase (cis-aconitate-forming) (EC 4.2.1.3), encoded by CP012938_1_2080.
- Citrate ⇌ H2O + cis-Aconitate in the cytosol. citrate hydro-lyase (cis-aconitate-forming) (EC 4.2.1.3), encoded by CP012938_1_2080.
- D-threo-Isocitric acid ⇌ H2O + cis-Aconitate in the cytosol. isocitrate hydro-lyase (cis-aconitate-forming) (EC 4.2.1.3), encoded by CP012938_1_2080.
- D-erythro-Isocitric acid ⇌ H2O + cis-Aconitate in the cytosol. isocitrate hydro-lyase (cis-aconitate-forming) (EC 4.2.1.3), encoded by CP012938_1_2080.
- H+ + ATP + CoA + Itaconate ⇌ ADP + Phosphate + Itaconyl-CoA in the cytosol. Itaconate:CoA ligase (ADP-forming) (EC 6.2.1.5), encoded by CP012938_1_818 and CP012938_1_819.
- NAD + 3-(3,5-Diiodo-4-hydroxyphenyl)lactate ⇌ H+ + NADH + 3,5-Diiodo-4-hydroxyphenylpyruvate in the cytosol. 3-(3,5-Diiodo-4-hydroxyphenyl)lactate:NAD+ oxidoreductase (EC 1.1.1.37), encoded by CP012938_1_3951.
- Citrate ⇌ D-threo-Isocitric acid in the cytosol. citrate hydroxymutase (EC 4.2.1.3), encoded by CP012938_1_2080.
- Citrate ⇌ D-erythro-Isocitric acid in the cytosol. citrate hydroxymutase (EC 4.2.1.3), encoded by CP012938_1_2080.

Genes: CP012938_1_3951, CP012938_1_818, CP012938_1_819, CP012938_1_2285, CP012938_1_2768, CP012938_1_2080, CP012938_1_3209, CP012938_1_2861, CP012938_1_2862